Nitrogen cycle - Antarcticibacterium flavum
KEGG pathway afla01310
Organism: Antarcticibacterium flavum (Prokaryotes > Bacteria > Bacteroidota > Antarcticibacterium)
Derived from the reference map by orthology, which does not show that the pathway is active here.
Class: Pathway map

Denitrification, nitrate => nitrogen (module M00529, partly present)
1) Nitrate => Nitrite. Nitrite + Acceptor + H2O <=> Nitrate + Reduced acceptor (R00798, EC 1.7.99.-). Catalysed by assimilatory nitrate reductase catalytic subunit: FHG64_11940.
2) Nitrite => Nitric oxide. Nitric oxide + H2O + Ferricytochrome c <=> Nitrite + Ferrocytochrome c + H+ (R00783, EC 1.7.2.1). Catalysed by nitrite reductase (NO-forming): nirK (FHG64_12125). Alternatively: Nitric oxide + H2O + Oxidized azurin <=> Nitrite + Reduced azurin + H+ (R00785, EC 1.7.2.1). Catalysed by nitrite reductase (NO-forming): nirK.
3) Nitric oxide => Nitrous oxide. Reaction R00294. No gene is listed for this step.
4) Nitrous oxide => Nitrogen. Nitrogen + 2 Ferricytochrome c + H2O <=> Nitrous oxide + 2 Ferrocytochrome c + 2 H+ (R02804, EC 1.7.2.4). Catalysed by nitrous-oxide reductase: nosZ (FHG64_06060).
